A KEGG organism pathway
Organism: Streptomyces citrinus (Prokaryotes > Bacteria > Actinomycetota > Streptomyces)
Genes are placed on KEGG's reference pathway by orthology. The organism may not use every step.
Only part of this genome's gene assignments is listed here. (part 2 of 4)

## Reaction sequence 27 (genes listed for only part of it)
2) L-Glutamyl 5-phosphate <=> L-Glutamate 5-semialdehyde. Reaction R03313.
3) L-Glutamate 5-semialdehyde <=> (S)-1-Pyrroline-5-carboxylate. L-Glutamate 5-semialdehyde <=> (S)-1-Pyrroline-5-carboxylate + H2O (R03314). Non-enzymatic.
4) (S)-1-Pyrroline-5-carboxylate <=> L-Proline. L-Proline + NADP+ <=> (S)-1-Pyrroline-5-carboxylate + NADPH + H+ (R01251, EC 1.5.1.2). Catalysed by pyrroline-5-carboxylate reductase: proC (V2W30_22165).

## Reaction sequence 28 (genes listed for only part of it)
1) Sulfate <=> Adenylyl sulfate. ATP + Sulfate <=> Diphosphate + Adenylyl sulfate (R00529, EC 2.7.7.4). Catalysed by sulfate adenylyltransferase subunit 2: cysD (V2W30_30385), cysD (V2W30_31065).
2) Adenylyl sulfate <=> 3'-Phosphoadenylyl sulfate. ATP + Adenylyl sulfate <=> ADP + 3'-Phosphoadenylyl sulfate (R00509, EC 2.7.1.25). Catalysed by adenylylsulfate kinase: cysC (V2W30_30390), cysC (V2W30_31070).
3) 3'-Phosphoadenylyl sulfate <=> Sulfite. Reaction R02021.
4) Sulfite <=> Hydrogen sulfide. Reaction R00858 or R00859.

## Reaction sequence 29 (genes listed for only part of it)
1) alpha-D-Glucose <=> alpha-D-Glucose 6-phosphate. Reaction R01786 or R02189.
2) alpha-D-Glucose 6-phosphate <=> D-Glucose 1-phosphate. D-Glucose 1-phosphate <=> alpha-D-Glucose 6-phosphate (R00959, EC 5.4.2.2). Catalysed by phosphoglucomutase: pgm (V2W30_37810).
3) D-Glucose 1-phosphate <=> UDP-glucose. UTP + D-Glucose 1-phosphate <=> Diphosphate + UDP-glucose (R00289, EC 2.7.7.9). Catalysed by UTP--glucose-1-phosphate uridylyltransferase: galU (V2W30_22945).

## Reaction sequence 30 (genes listed for only part of it)
1) Phosphatidate <=> CDP-diacylglycerol. CTP + Phosphatidate <=> Diphosphate + CDP-diacylglycerol (R01799, EC 2.7.7.41). Catalysed by phosphatidate cytidylyltransferase: V2W30_28115.
2) CDP-diacylglycerol <=> Phosphatidylserine. CDP-diacylglycerol + L-Serine <=> CMP + Phosphatidylserine (R01800, EC 2.7.8.8). Catalysed by CDP-diacylglycerol---serine O-phosphatidyltransferase: pssA (V2W30_32430).
3) Phosphatidylserine <=> Phosphatidylethanolamine. Reaction R02055.

## Reaction sequence 31 (genes listed for only part of it)
1) L-Glutamate <=> L-Glutamyl-tRNA(Glu). tRNA(Glu) + L-Glutamate + ATP <=> L-Glutamyl-tRNA(Glu) + Diphosphate + AMP (R05578, EC 6.1.1.17). Catalysed by glutamyl-tRNA synthetase: gltX (V2W30_28350).
2) L-Glutamyl-tRNA(Glu) <=> (S)-4-Amino-5-oxopentanoate. Reaction R04109.
3) (S)-4-Amino-5-oxopentanoate <=> 5-Aminolevulinate. Reaction R02272.
4) 5-Aminolevulinate <=> Porphobilinogen. 2 5-Aminolevulinate <=> Porphobilinogen + 2 H2O (R00036, EC 4.2.1.24). Catalysed by porphobilinogen synthase: hemB (V2W30_22265).
5) Porphobilinogen <=> Hydroxymethylbilane. 4 Porphobilinogen + H2O <=> Hydroxymethylbilane + 4 Ammonia (R00084, EC 2.5.1.61). Catalysed by hydroxymethylbilane synthase: hemC (V2W30_22255), hemC (V2W30_36830).
6) Hydroxymethylbilane <=> Uroporphyrinogen III. Reaction R03165.
7) Uroporphyrinogen III <=> Coproporphyrinogen III. Uroporphyrinogen III <=> Coproporphyrinogen III + 4 CO2 (R03197, EC 4.1.1.37). Catalysed by uroporphyrinogen decarboxylase: hemE (V2W30_30630).
8) Coproporphyrinogen III <=> Protoporphyrinogen IX. Reaction R03220 or R06895.
9) Protoporphyrinogen IX <=> Protoporphyrin. Protoporphyrinogen IX + 3 Oxygen <=> Protoporphyrin + 3 Hydrogen peroxide (R03222, EC 1.3.3.4). Catalysed by protoporphyrinogen/coproporphyrinogen III oxidase: hemG (V2W30_26070), hemG (V2W30_30695).
10) Protoporphyrin <=> Heme. Reaction R00310.

## Reaction sequence 32 (genes listed for only part of it)
1) L-Glutamyl-tRNA(Glu) <=> (S)-4-Amino-5-oxopentanoate. Reaction R04109.
2) (S)-4-Amino-5-oxopentanoate <=> 5-Aminolevulinate. Reaction R02272.
3) 5-Aminolevulinate <=> Porphobilinogen. Reaction R00036 (hemB), as in step 4 of reaction sequence 31.
4) Porphobilinogen <=> Hydroxymethylbilane. Reaction R00084 (hemC), as in step 5 of reaction sequence 31.
5) Hydroxymethylbilane <=> Uroporphyrinogen III. Reaction R03165.
6) Uroporphyrinogen III <=> Precorrin 2. 2 S-Adenosyl-L-methionine + Uroporphyrinogen III <=> 2 S-Adenosyl-L-homocysteine + Precorrin 2 (R03194, EC 2.1.1.107). Catalysed by uroporphyrin-III C-methyltransferase / precorrin-2 dehydrogenase / sirohydrochlorin ferrochelatase: cobA (V2W30_06995).
7) Precorrin 2 <=> Sirohydrochlorin. Precorrin 2 + NAD+ <=> Sirohydrochlorin + NADH + H+ (R03947, EC 1.3.1.76). Catalysed by uroporphyrin-III C-methyltransferase / precorrin-2 dehydrogenase / sirohydrochlorin ferrochelatase: cobA.
8) Sirohydrochlorin <=> Siroheme. Siroheme + 2 H+ <=> Fe2+ + Sirohydrochlorin (R02864, EC 4.99.1.4). Catalysed by uroporphyrin-III C-methyltransferase / precorrin-2 dehydrogenase / sirohydrochlorin ferrochelatase: cobA.

## Reaction sequence 33 (genes listed for only part of it)
1) Uracil <=> 5,6-Dihydrouracil. Reaction R00978 or R00977.
2) 5,6-Dihydrouracil <=> 3-Ureidopropionate. 5,6-Dihydrouracil + H2O <=> 3-Ureidopropionate (R02269, EC 3.5.2.2). Catalysed by dihydropyrimidinase: hydA (V2W30_32250).
3) 3-Ureidopropionate <=> beta-Alanine. 3-Ureidopropionate + H2O <=> beta-Alanine + CO2 + Ammonia (R00905, EC 3.5.1.6). Catalysed by beta-ureidopropionase / N-carbamoyl-L-amino-acid hydrolase: V2W30_23615.
4) New starting compound: Thymine <=> (R)-5,6-Dihydrothymine. Reaction R01415 or R11026.
5) (R)-5,6-Dihydrothymine <=> (R)-3-Ureidoisobutyrate. (R)-5,6-Dihydrothymine + H2O <=> (R)-3-Ureidoisobutyrate (R03055, EC 3.5.2.2). Catalysed by dihydropyrimidinase: hydA.
6) (R)-3-Ureidoisobutyrate <=> (R)-3-Amino-2-methylpropanoate. (R)-3-Ureidoisobutyrate + H2O <=> (R)-3-Amino-2-methylpropanoate + CO2 + Ammonia (R04666, EC 3.5.1.6). Catalysed by beta-ureidopropionase / N-carbamoyl-L-amino-acid hydrolase: V2W30_23615.

## Reaction sequence 34 (genes listed for only part of it)
1) IMP <=> Xanthosine 5'-phosphate. Reaction R01130.
2) Xanthosine 5'-phosphate <=> GMP. ATP + Xanthosine 5'-phosphate + Ammonia <=> AMP + Diphosphate + GMP (R01230, EC 6.3.5.2). Catalysed by GMP synthase (glutamine-hydrolysing): guaA (V2W30_15875). Alternatively: ATP + Xanthosine 5'-phosphate + L-Glutamine + H2O <=> AMP + Diphosphate + GMP + L-Glutamate (R01231, EC 6.3.5.2). Catalysed by GMP synthase (glutamine-hydrolysing): guaA.
3) GMP <=> GDP. ATP + GMP <=> ADP + GDP (R00332, EC 2.7.4.8). Catalysed by guanylate kinase: gmk (V2W30_06550).
4) GDP <=> GTP. ATP + GDP <=> ADP + GTP (R00330, EC 2.7.4.6). Catalysed by nucleoside-diphosphate kinase: ndk.

## Reaction sequence 35 (genes listed for only part of it)
1) ADP <=> dADP. Reaction R02017.
2) dADP <=> dATP. ATP + dADP <=> ADP + dATP (R01137, EC 2.7.4.6). Catalysed by nucleoside-diphosphate kinase: ndk.
3) New starting compound: GDP <=> dGDP. Reaction R02019.
4) dGDP <=> dGTP. ATP + dGDP <=> ADP + dGTP (R01857, EC 2.7.4.6). Catalysed by nucleoside-diphosphate kinase: ndk.
5) New starting compound: CDP <=> dCDP. Reaction R02024.
6) dCDP <=> dCTP. ATP + dCDP <=> ADP + dCTP (R02326, EC 2.7.4.6). Catalysed by nucleoside-diphosphate kinase: ndk.
7) New starting compound: UDP <=> dUDP. Reaction R02018.
8) dUDP <=> dUTP. Reaction R02331 (ndk), as in step 2 of reaction sequence 8.

## Reaction sequence 36 (genes listed for only part of it)
1) 5-Amino-6-(1-D-ribitylamino)uracil <=> 5-Amino-5-(4-hydroxybenzyl)-6-(D-ribitylimino)-5,6-dihydrouracil. Reaction R12161.
2) 5-Amino-5-(4-hydroxybenzyl)-6-(D-ribitylimino)-5,6-dihydrouracil <=> 7,8-Didemethyl-8-hydroxy-5-deazariboflavin. Reaction R12162.
3) New starting compound: (2S)-2-Phospholactate <=> (2S)-Lactyl-2-diphospho-5'-guanosine. (2S)-2-Phospholactate + GTP <=> (2S)-Lactyl-2-diphospho-5'-guanosine + Diphosphate (R09397, EC 2.7.7.68). Catalysed by 2-phospho-L-lactate/phosphoenolpyruvate guanylyltransferase: cofC (V2W30_28415).
4) (2S)-Lactyl-2-diphospho-5'-guanosine + 7,8-Didemethyl-8-hydroxy-5-deazariboflavin <=> Coenzyme F420-0. 7,8-Didemethyl-8-hydroxy-5-deazariboflavin + (2S)-Lactyl-2-diphospho-5'-guanosine <=> Coenzyme F420-0 + GMP (R09398, EC 2.7.8.28). Catalysed by LPPG:FO 2-phospho-L-lactate transferase: cofD (V2W30_23800).
5) Coenzyme F420-0 <=> Coenzyme F420-1. Coenzyme F420-0 + GTP + L-Glutamate <=> Coenzyme F420-1 + GDP + Orthophosphate (R09399, EC 6.3.2.31). Catalysed by dehydro coenzyme F420 reductase / coenzyme F420-0:L-glutamate ligase / coenzyme F420-1:gamma-L-glutamate ligase: V2W30_23795.
6) Coenzyme F420-1 <=> Coenzyme F420. Coenzyme F420-1 + GTP + L-Glutamate <=> Coenzyme F420 + GDP + Orthophosphate (R09400, EC 6.3.2.34). Catalysed by dehydro coenzyme F420 reductase / coenzyme F420-0:L-glutamate ligase / coenzyme F420-1:gamma-L-glutamate ligase: V2W30_23795.

## Reaction sequence 37 (genes listed for only part of it)
1) D-Erythrose 4-phosphate <=> 4-Phospho-D-erythronate. Reaction R01825.
2) 4-Phospho-D-erythronate <=> 2-Oxo-3-hydroxy-4-phosphobutanoate. Reaction R04210.
3) 2-Oxo-3-hydroxy-4-phosphobutanoate <=> O-Phospho-4-hydroxy-L-threonine. O-Phospho-4-hydroxy-L-threonine + 2-Oxoglutarate <=> 2-Oxo-3-hydroxy-4-phosphobutanoate + L-Glutamate (R05085, EC 2.6.1.52). Catalysed by phosphoserine aminotransferase: serC (V2W30_17720).
4) O-Phospho-4-hydroxy-L-threonine <=> 2-Amino-3-oxo-4-phosphonooxybutyrate. O-Phospho-4-hydroxy-L-threonine + NAD+ <=> 2-Amino-3-oxo-4-phosphonooxybutyrate + NADH + H+ (R05681, EC 1.1.1.262). Catalysed by 4-hydroxythreonine-4-phosphate dehydrogenase: pdxA (V2W30_04470).
5) 2-Amino-3-oxo-4-phosphonooxybutyrate <=> 3-Amino-2-oxopropyl phosphate. 2-Amino-3-oxo-4-phosphonooxybutyrate <=> 3-Amino-2-oxopropyl phosphate + CO2 (R07406, EC 1.1.1.262). Catalysed by 4-hydroxythreonine-4-phosphate dehydrogenase: pdxA.
6) 3-Amino-2-oxopropyl phosphate <=> Pyridoxine phosphate. Reaction R05838.
7) Pyridoxine phosphate <=> Pyridoxal phosphate. Pyridoxine phosphate + Oxygen <=> Hydrogen peroxide + Pyridoxal phosphate (R00278, EC 1.4.3.5). Catalysed by pyridoxamine 5'-phosphate oxidase: pdxH (V2W30_17635).

## Reaction sequence 38 (genes listed for only part of it)
1) D-Glucose 1-phosphate <=> ADP-glucose. ATP + D-Glucose 1-phosphate <=> Diphosphate + ADP-glucose (R00948, EC 2.7.7.27). Catalysed by glucose-1-phosphate adenylyltransferase: glgC (V2W30_35620).
2) ADP-glucose <=> Amylose. Reaction R02421.
3) Amylose <=> Starch (R02110, EC 2.4.1.18). Catalysed by 1,4-alpha-glucan branching enzyme: glgB (V2W30_27575), glgB (V2W30_38705).
4) Starch <=> Maltodextrin. Starch + n H2O <=> (n+1) Maltodextrin (R11261, EC 3.2.1.68). Catalysed by isoamylase: glgX (V2W30_27690), glgX (V2W30_30955), glgX (V2W30_38675).
5) Maltodextrin <=> 1-alpha-D-[(1->4)-alpha-D-Glucosyl](n-1)-alpha-D-glucopyranoside. Reaction R01824.
6) 1-alpha-D-[(1->4)-alpha-D-Glucosyl](n-1)-alpha-D-glucopyranoside <=> alpha,alpha-Trehalose. 1-alpha-D-[(1->4)-alpha-D-Glucosyl](n-1)-alpha-D-glucopyranoside + H2O <=> alpha,alpha-Trehalose + Maltodextrin (R11256, EC 3.2.1.141). Catalysed by maltooligosyltrehalose trehalohydrolase: treZ (V2W30_30910).

## Reaction sequence 39 (genes listed for only part of it)
1) Chorismate <=> 3-[(1-Carboxyvinyl)oxy]benzoate. Chorismate <=> 3-[(1-Carboxyvinyl)oxy]benzoate + H2O (R10666, EC 4.2.1.151). Catalysed by chorismate dehydratase: V2W30_16975.
2) 3-[(1-Carboxyvinyl)oxy]benzoate <=> 6-Amino-6-deoxyfutalosine. S-Adenosyl-L-methionine + 3-[(1-Carboxyvinyl)oxy]benzoate + H2O <=> 6-Amino-6-deoxyfutalosine + L-Methionine + HCO3- (R10667, EC 2.5.1.120). Catalysed by aminodeoxyfutalosine synthase: mqnE (V2W30_17055).
3) 6-Amino-6-deoxyfutalosine <=> Dehypoxanthine futalosine. Reaction R10668.
4) Dehypoxanthine futalosine <=> Cyclic dehypoxanthine futalosine. Dehypoxanthine futalosine + S-Adenosyl-L-methionine <=> Cyclic dehypoxanthine futalosine + 5'-Deoxyadenosine + L-Methionine (R08588, EC 1.21.98.1). Catalysed by cyclic dehypoxanthinyl futalosine synthase: mqnC (V2W30_16955).
5) Cyclic dehypoxanthine futalosine <=> 1,4-Dihydroxy-6-naphthoate. Cyclic dehypoxanthine futalosine <=> 1,4-Dihydroxy-6-naphthoate + Glycerone (R08589, EC 4.1.99.29). Catalysed by 5,8-dihydroxy-2-naphthoate synthase: V2W30_17825.

## Reaction sequence 40 (genes listed for only part of it)
1) L-Glutamate <=> 4-Aminobutanoate. Reaction R00261.
2) 4-Aminobutanoate <=> Succinate semialdehyde. 4-Aminobutanoate + 2-Oxoglutarate <=> Succinate semialdehyde + L-Glutamate (R01648, EC 2.6.1.19). Catalysed by 4-aminobutyrate aminotransferase / (S)-3-amino-2-methylpropionate transaminase / 5-aminovalerate transaminase: gabT (V2W30_28995).
3) Succinate semialdehyde <=> Succinate. Succinate semialdehyde + NAD+ + H2O <=> Succinate + NADH + H+ (R00713, EC 1.2.1.16). Catalysed by succinate-semialdehyde dehydrogenase / glutarate-semialdehyde dehydrogenase: V2W30_15900. Alternatively: Succinate semialdehyde + NADP+ + H2O <=> Succinate + NADPH + H+ (R00714, EC 1.2.1.16, 1.2.1.79). Catalysed by succinate-semialdehyde dehydrogenase / glutarate-semialdehyde dehydrogenase: V2W30_15900.

## Reaction sequence 41 (genes listed for only part of it)
1) UMP <=> UDP. ATP + UMP <=> ADP + UDP (R00158, EC 2.7.4.22). Catalysed by uridylate kinase: pyrH (V2W30_28730).
2) UDP <=> UTP. ATP + UDP <=> ADP + UTP (R00156, EC 2.7.4.6). Catalysed by nucleoside-diphosphate kinase: ndk.
3) UTP <=> CTP. Reaction R00571 or R00573.
4) CTP <=> CDP. ATP + CDP <=> ADP + CTP (R00570, EC 2.7.4.6). Catalysed by nucleoside-diphosphate kinase: ndk.

## Reaction sequence 42 (genes listed for only part of it)
1) L-Aspartate <=> Iminoaspartate. Reaction R00481 or R07410 or R07407.
2) Iminoaspartate <=> Quinolinate. Quinolinate + 2 H2O + Orthophosphate <=> Iminoaspartate + Glycerone phosphate (R04292, EC 2.5.1.72). Catalysed by quinolinate synthase: nadA (V2W30_11120).
3) Quinolinate <=> Nicotinate D-ribonucleotide. Nicotinate D-ribonucleotide + Diphosphate + CO2 <=> Quinolinate + 5-Phospho-alpha-D-ribose 1-diphosphate (R03348, EC 2.4.2.19). Catalysed by nicotinate-nucleotide pyrophosphorylase (carboxylating): nadC (V2W30_21975).
4) Nicotinate D-ribonucleotide <=> Deamino-NAD+. ATP + Nicotinate D-ribonucleotide <=> Diphosphate + Deamino-NAD+ (R03005, EC 2.7.7.18). Catalysed by nicotinate-nucleotide adenylyltransferase: nadD (V2W30_13450).
5) Deamino-NAD+ <=> NAD+. Reaction R00189 or R00257.

## Reaction sequence 43 (genes listed for only part of it)
1) L-Aspartate <=> 4-Phospho-L-aspartate. Reaction R00480 (V2W30_21230), as in step 1 of reaction sequence 5.
2) 4-Phospho-L-aspartate <=> L-Aspartate 4-semialdehyde. Reaction R02291.
3) L-Aspartate 4-semialdehyde <=> L-Homoserine. Reaction R01773 or R01775.
4) L-Homoserine <=> O-Phospho-L-homoserine. ATP + L-Homoserine <=> ADP + O-Phospho-L-homoserine (R01771, EC 2.7.1.39). Catalysed by homoserine kinase: thrB (V2W30_27115).
5) O-Phospho-L-homoserine <=> L-Threonine. O-Phospho-L-homoserine + H2O <=> L-Threonine + Orthophosphate (R01466, EC 4.2.3.1). Catalysed by threonine synthase: thrC (V2W30_17990), thrC (V2W30_27110).

## Reaction sequence 44 (genes listed for only part of it)
1) Glycine + NAD+ <=> ADP-5-ethyl-4-methylthiazole-2-carboxylate. Reaction R12026.
2) ADP-5-ethyl-4-methylthiazole-2-carboxylate <=> 2-(2-Carboxy-4-methylthiazol-5-yl)ethyl phosphate. Reaction R10711.
3) New starting compound: Aminoimidazole ribotide <=> 4-Amino-2-methyl-5-(phosphooxymethyl)pyrimidine. Aminoimidazole ribotide + S-Adenosyl-L-methionine <=> 4-Amino-2-methyl-5-(phosphooxymethyl)pyrimidine + 5'-Deoxyadenosine + L-Methionine + Formate + CO (R03472, EC 4.1.99.17). Catalysed by phosphomethylpyrimidine synthase: thiC (V2W30_19825).
4) 4-Amino-2-methyl-5-(phosphooxymethyl)pyrimidine <=> 4-Amino-5-hydroxymethyl-2-methylpyrimidine diphosphate. ATP + 4-Amino-2-methyl-5-(phosphooxymethyl)pyrimidine <=> ADP + 4-Amino-5-hydroxymethyl-2-methylpyrimidine diphosphate (R04509, EC 2.7.4.7). Catalysed by hydroxymethylpyrimidine/phosphomethylpyrimidine kinase: thiD (V2W30_28450).
5) 4-Amino-5-hydroxymethyl-2-methylpyrimidine diphosphate + 2-(2-Carboxy-4-methylthiazol-5-yl)ethyl phosphate <=> Thiamin monophosphate. 4-Amino-5-hydroxymethyl-2-methylpyrimidine diphosphate + 2-(2-Carboxy-4-methylthiazol-5-yl)ethyl phosphate <=> Thiamin monophosphate + Diphosphate + CO2 (R10712, EC 2.5.1.3). Catalysed by thiamine-phosphate pyrophosphorylase: thiE (V2W30_10840).
6) Thiamin monophosphate <=> Thiamin diphosphate. Reaction R00617.

## Reaction sequence 45 (genes listed for only part of it)
1) 5-(2-Hydroxyethyl)-4-methylthiazole <=> 4-Methyl-5-(2-phosphooxyethyl)thiazole. Reaction R04448.
2) New starting compound: 4-Amino-5-hydroxymethyl-2-methylpyrimidine <=> 4-Amino-2-methyl-5-(phosphooxymethyl)pyrimidine. ATP + 4-Amino-5-hydroxymethyl-2-methylpyrimidine <=> ADP + 4-Amino-2-methyl-5-(phosphooxymethyl)pyrimidine (R03471, EC 2.7.1.49). Catalysed by hydroxymethylpyrimidine/phosphomethylpyrimidine kinase: thiD.
3) 4-Amino-2-methyl-5-(phosphooxymethyl)pyrimidine <=> 4-Amino-5-hydroxymethyl-2-methylpyrimidine diphosphate. Reaction R04509 (thiD), as in step 4 of reaction sequence 44.
4) 4-Amino-5-hydroxymethyl-2-methylpyrimidine diphosphate + 4-Methyl-5-(2-phosphooxyethyl)thiazole <=> Thiamin monophosphate. 4-Amino-5-hydroxymethyl-2-methylpyrimidine diphosphate + 4-Methyl-5-(2-phosphooxyethyl)thiazole <=> Diphosphate + Thiamin monophosphate (R03223, EC 2.5.1.3). Catalysed by thiamine-phosphate pyrophosphorylase: thiE.

## Reaction sequence 46 (genes listed for only part of it)
1) L-Glutamate + L-Cysteine <=> gamma-L-Glutamyl-L-cysteine. ATP + L-Glutamate + L-Cysteine <=> ADP + Orthophosphate + gamma-L-Glutamyl-L-cysteine (R00894, EC 6.3.2.2). Catalysed by glutamate---cysteine ligase: egtA (V2W30_36005).
2) New starting compound: L-Histidine <=> Hercynine. L-Histidine + 3 S-Adenosyl-L-methionine + H+ <=> Hercynine + 3 S-Adenosyl-L-homocysteine (R01169, EC 2.1.1.44). Catalysed by L-histidine Nalpha-methyltransferase: egtD (V2W30_35990).
3) gamma-L-Glutamyl-L-cysteine + Hercynine <=> gamma-L-Glutamyl-S-(hercyn-2-yl)-L-cysteine S-oxide. Hercynine + gamma-L-Glutamyl-L-cysteine + Oxygen <=> gamma-L-Glutamyl-S-(hercyn-2-yl)-L-cysteine S-oxide + H2O (R11013, EC 1.14.99.50). Catalysed by gamma-glutamyl hercynylcysteine S-oxide synthase: egtB (V2W30_36000).
4) gamma-L-Glutamyl-S-(hercyn-2-yl)-L-cysteine S-oxide <=> S-(Hercyn-2-yl)-L-cysteine S-oxide. Reaction R11021.
5) S-(Hercyn-2-yl)-L-cysteine S-oxide <=> Ergothioneine. Reaction R11023.

## Reaction sequence 47 (genes listed for only part of it)
1) 3-Phospho-D-glycerate <=> 3-Phosphonooxypyruvate. 3-Phospho-D-glycerate + NAD+ <=> 3-Phosphonooxypyruvate + NADH + H+ (R01513, EC 1.1.1.95). Catalysed by D-3-phosphoglycerate dehydrogenase / 2-oxoglutarate reductase: serA (V2W30_28040).
2) 3-Phosphonooxypyruvate <=> O-Phospho-L-serine. O-Phospho-L-serine + 2-Oxoglutarate <=> 3-Phosphonooxypyruvate + L-Glutamate (R04173, EC 2.6.1.52). Catalysed by phosphoserine aminotransferase: serC.
3) O-Phospho-L-serine <=> L-Serine. Reaction R00582.

## Reaction sequence 48 (genes listed for only part of it)
1) L-Methionine <=> S-Adenosyl-L-methionine. Orthophosphate + Diphosphate + S-Adenosyl-L-methionine <=> ATP + L-Methionine + H2O (R00177, EC 2.5.1.6). Catalysed by S-adenosylmethionine synthetase: metK (V2W30_06535).
2) S-Adenosyl-L-methionine <=> S-Adenosyl-L-homocysteine. Reaction R04858.
3) S-Adenosyl-L-homocysteine <=> L-Homocysteine. S-Adenosyl-L-homocysteine + H2O <=> Adenosine + L-Homocysteine (R00192, EC 3.13.2.1). Catalysed by adenosylhomocysteinase: ahcY (V2W30_23870).
4) L-Serine + L-Homocysteine <=> L-Cystathionine. Reaction R01290.

## Reaction sequence 49 (genes listed for only part of it)
1) Phosphoenolpyruvate <=> Oxaloacetate. Orthophosphate + Oxaloacetate <=> H2O + Phosphoenolpyruvate + CO2 (R00345, EC 4.1.1.31). Catalysed by phosphoenolpyruvate carboxylase: ppc (V2W30_23235).
2) Oxaloacetate <=> (S)-Malate. Reaction R00343.
3) (S)-Malate <=> Pyruvate + CO2. Reaction R00216.
4) Pyruvate <=> Phosphoenolpyruvate. ATP + Pyruvate + Orthophosphate <=> AMP + Phosphoenolpyruvate + Diphosphate (R00206, EC 2.7.9.1). Catalysed by pyruvate, orthophosphate dikinase: ppdK (V2W30_02145), ppdK (V2W30_12945).

## Reaction sequence 50
1) Starch <=> D-Glucose 1-phosphate. Starch + Orthophosphate <=> Amylose + D-Glucose 1-phosphate (R02111, EC 2.4.1.1). Catalysed by glycogen phosphorylase: glgP (V2W30_27610); 4-alpha-glucanotransferase: malQ (V2W30_13875).
2) D-Glucose 1-phosphate <=> D-Glucose 6-phosphate (R08639, EC 5.4.2.2). Catalysed by phosphoglucomutase: pgm.

## Further reactions
* Acetyl-[acyl-carrier protein] + Malonyl-[acyl-carrier protein] <=> Acetoacetyl-[acp]. Acetyl-[acyl-carrier protein] + Malonyl-[acyl-carrier protein] <=> Acetoacetyl-[acp] + CO2 + Acyl-carrier protein (R04355, EC 2.3.1.179). Catalysed by 3-oxoacyl-[acyl-carrier-protein] synthase II: V2W30_26915.
* Acetoacetyl-[acp] <=> (3R)-3-Hydroxybutanoyl-[acyl-carrier protein]. (3R)-3-Hydroxybutanoyl-[acyl-carrier protein] + NADP+ <=> Acetoacetyl-[acp] + NADPH + H+ (R04533, EC 1.1.1.100). Catalysed by 3-oxoacyl-[acyl-carrier protein] reductase: V2W30_02830, V2W30_09065, V2W30_29490, V2W30_31960, V2W30_37245.
* Butyryl-[acp] + Malonyl-[acyl-carrier protein] <=> 3-Oxohexanoyl-[acp]. Butyryl-[acp] + Malonyl-[acyl-carrier protein] <=> 3-Oxohexanoyl-[acp] + CO2 + Acyl-carrier protein (R04952, EC 2.3.1.179). Catalysed by 3-oxoacyl-[acyl-carrier-protein] synthase II: V2W30_26915.
* 3-Oxohexanoyl-[acp] <=> (3R)-3-Hydroxyhexanoyl-[acyl-carrier protein]. (3R)-3-Hydroxyhexanoyl-[acyl-carrier protein] + NADP+ <=> 3-Oxohexanoyl-[acp] + NADPH + H+ (R04953, EC 1.1.1.100). Catalysed by 3-oxoacyl-[acyl-carrier protein] reductase: V2W30_02830, V2W30_09065, V2W30_29490, V2W30_31960, V2W30_37245.
* Hexanoyl-[acp] + Malonyl-[acyl-carrier protein] <=> 3-Oxooctanoyl-[acp]. Hexanoyl-[acp] + Malonyl-[acyl-carrier protein] <=> 3-Oxooctanoyl-[acp] + CO2 + Acyl-carrier protein (R04957, EC 2.3.1.179). Catalysed by 3-oxoacyl-[acyl-carrier-protein] synthase II: V2W30_26915.
* 3-Oxooctanoyl-[acp] <=> (3R)-3-Hydroxyoctanoyl-[acyl-carrier protein]. (3R)-3-Hydroxyoctanoyl-[acyl-carrier protein] + NADP+ <=> 3-Oxooctanoyl-[acp] + NADPH + H+ (R04536, EC 1.1.1.100). Catalysed by 3-oxoacyl-[acyl-carrier protein] reductase: V2W30_02830, V2W30_09065, V2W30_29490, V2W30_31960, V2W30_37245.
* Octanoyl-[acp] + Malonyl-[acyl-carrier protein] <=> 3-Oxodecanoyl-[acp]. Octanoyl-[acp] + Malonyl-[acyl-carrier protein] <=> 3-Oxodecanoyl-[acp] + CO2 + Acyl-carrier protein (R04960, EC 2.3.1.179). Catalysed by 3-oxoacyl-[acyl-carrier-protein] synthase II: V2W30_26915.
* 3-Oxodecanoyl-[acp] <=> (3R)-3-Hydroxydecanoyl-[acyl-carrier protein]. (3R)-3-Hydroxydecanoyl-[acyl-carrier protein] + NADP+ <=> 3-Oxodecanoyl-[acp] + NADPH (R04534, EC 1.1.1.100). Catalysed by 3-oxoacyl-[acyl-carrier protein] reductase: V2W30_02830, V2W30_09065, V2W30_29490, V2W30_31960, V2W30_37245.
* Decanoyl-[acp] + Malonyl-[acyl-carrier protein] <=> 3-Oxododecanoyl-[acp]. Decanoyl-[acp] + Malonyl-[acyl-carrier protein] <=> 3-Oxododecanoyl-[acp] + CO2 + Acyl-carrier protein (R04963, EC 2.3.1.179). Catalysed by 3-oxoacyl-[acyl-carrier-protein] synthase II: V2W30_26915.
* 3-Oxododecanoyl-[acp] <=> (3R)-3-Hydroxydodecanoyl-[acyl-carrier protein]. (3R)-3-Hydroxydodecanoyl-[acyl-carrier protein] + NADP+ <=> 3-Oxododecanoyl-[acp] + NADPH + H+ (R04964, EC 1.1.1.100). Catalysed by 3-oxoacyl-[acyl-carrier protein] reductase: V2W30_02830, V2W30_09065, V2W30_29490, V2W30_31960, V2W30_37245.
* Dodecanoyl-[acyl-carrier protein] + Malonyl-[acyl-carrier protein] <=> 3-Oxotetradecanoyl-[acp]. Dodecanoyl-[acyl-carrier protein] + Malonyl-[acyl-carrier protein] <=> 3-Oxotetradecanoyl-[acp] + CO2 + Acyl-carrier protein (R04726, EC 2.3.1.179). Catalysed by 3-oxoacyl-[acyl-carrier-protein] synthase II: V2W30_26915.
* 3-Oxotetradecanoyl-[acp] <=> (3R)-3-Hydroxytetradecanoyl-[acyl-carrier protein]. (3R)-3-Hydroxytetradecanoyl-[acyl-carrier protein] + NADP+ <=> 3-Oxotetradecanoyl-[acp] + NADPH + H+ (R04566, EC 1.1.1.100). Catalysed by 3-oxoacyl-[acyl-carrier protein] reductase: V2W30_02830, V2W30_09065, V2W30_29490, V2W30_31960, V2W30_37245.
* Tetradecanoyl-[acp] + Malonyl-[acyl-carrier protein] <=> 3-Oxohexadecanoyl-[acp]. Tetradecanoyl-[acp] + Malonyl-[acyl-carrier protein] <=> 3-Oxohexadecanoyl-[acp] + CO2 + Acyl-carrier protein (R04968, EC 2.3.1.179). Catalysed by 3-oxoacyl-[acyl-carrier-protein] synthase II: V2W30_26915.
* 3-Oxohexadecanoyl-[acp] <=> (3R)-3-Hydroxypalmitoyl-[acyl-carrier protein]. (3R)-3-Hydroxypalmitoyl-[acyl-carrier protein] + NADP+ <=> 3-Oxohexadecanoyl-[acp] + NADPH + H+ (R04543, EC 1.1.1.100). Catalysed by 3-oxoacyl-[acyl-carrier protein] reductase: V2W30_02830, V2W30_09065, V2W30_29490, V2W30_31960, V2W30_37245.
* trans-Hexadec-2-enoyl-CoA <=> (S)-3-Hydroxyhexadecanoyl-CoA. (S)-3-Hydroxyhexadecanoyl-CoA <=> trans-Hexadec-2-enoyl-CoA + H2O (R04738, EC 4.2.1.17). Catalysed by enoyl-CoA hydratase: V2W30_27705.
* trans-Tetradec-2-enoyl-CoA <=> (S)-3-Hydroxytetradecanoyl-CoA. (S)-3-Hydroxytetradecanoyl-CoA <=> trans-Tetradec-2-enoyl-CoA + H2O (R04740, EC 4.2.1.17). Catalysed by enoyl-CoA hydratase: V2W30_27705.
* 2-trans-Dodecenoyl-CoA <=> (S)-3-Hydroxydodecanoyl-CoA. (S)-3-Hydroxydodecanoyl-CoA <=> 2-trans-Dodecenoyl-CoA + H2O (R04170, EC 4.2.1.17). Catalysed by enoyl-CoA hydratase: V2W30_27705.
* trans-Dec-2-enoyl-CoA <=> (S)-Hydroxydecanoyl-CoA. (S)-Hydroxydecanoyl-CoA <=> trans-Dec-2-enoyl-CoA + H2O (R04744, EC 4.2.1.17). Catalysed by enoyl-CoA hydratase: V2W30_27705.
* trans-Oct-2-enoyl-CoA <=> (S)-3-Hydroxyoctanoyl-CoA. (S)-3-Hydroxyoctanoyl-CoA <=> trans-Oct-2-enoyl-CoA + H2O (R04746, EC 4.2.1.17). Catalysed by enoyl-CoA hydratase: V2W30_27705.
* trans-Hex-2-enoyl-CoA <=> (S)-Hydroxyhexanoyl-CoA. (S)-Hydroxyhexanoyl-CoA <=> trans-Hex-2-enoyl-CoA + H2O (R04749, EC 4.2.1.17). Catalysed by enoyl-CoA hydratase: V2W30_27705.
* 3-Oxohexanoyl-CoA <=> Butanoyl-CoA + Acetyl-CoA. Acetyl-CoA + Butanoyl-CoA <=> CoA + 3-Oxohexanoyl-CoA (R01177, EC 2.3.1.9). Catalysed by acetyl-CoA C-acetyltransferase: V2W30_27330.
* Crotonoyl-CoA <=> (S)-3-Hydroxybutanoyl-CoA. (S)-3-Hydroxybutanoyl-CoA <=> Crotonoyl-CoA + H2O (R03026, EC 4.2.1.17). Catalysed by enoyl-CoA hydratase: V2W30_27705.
* Acetoacetyl-CoA <=> Acetyl-CoA. 2 Acetyl-CoA <=> CoA + Acetoacetyl-CoA (R00238, EC 2.3.1.9). Catalysed by acetyl-CoA C-acetyltransferase: V2W30_27330.
* 3-Hydroxypropionyl-CoA <=> Propenoyl-CoA. 3-Hydroxypropionyl-CoA <=> Propenoyl-CoA + H2O (R03045, EC 4.2.1.17). Catalysed by enoyl-CoA hydratase: V2W30_27705.
* (S)-Methylmalonyl-CoA <=> (R)-Methylmalonyl-CoA. (R)-Methylmalonyl-CoA <=> (S)-Methylmalonyl-CoA (R02765, EC 5.1.99.1). Catalysed by methylmalonyl-CoA/ethylmalonyl-CoA epimerase: mce (V2W30_27325).
* Malonyl-CoA <=> 3,5,7,9,11,13,15-Heptaoxo-hexadecanoyl-[acp]. 8 Malonyl-CoA + Acyl-carrier protein <=> 3,5,7,9,11,13,15-Heptaoxo-hexadecanoyl-[acp] + 8 CO2 + 8 CoA (R09258, EC 2.3.1.-). Catalysed by minimal PKS ketosynthase (KS/KS alpha): V2W30_03230.
* 3,5,7,9,11,13,15-Heptaoxo-hexadecanoyl-[acp] <=> 7,9,12-Octaketide intermediate 1 (R09259). Catalysed by minimal PKS ketosynthase (KS/KS alpha): V2W30_03230.
* 7,9,12-Octaketide intermediate 1 <=> 7,9,12-Octaketide intermediate 2. 7,9,12-Octaketide intermediate 1 + NADPH + H+ <=> 7,9,12-Octaketide intermediate 2 + NADP+ (R09262, EC 1.1.1.-). Catalysed by ketoreductase: V2W30_03210.
* 7,9,12-Octaketide intermediate 2 <=> 7,9,12-Octaketide intermediate 3. 7,9,12-Octaketide intermediate 2 <=> 7,9,12-Octaketide intermediate 3 + 2 H2O (R09265, EC 4.2.1.-). Catalysed by aromatase: V2W30_03205.
* Malonamoyl-[acyl-carrier protein] + Malonyl-CoA <=> 18-Carbamoyl-3,5,7,9,11,13,15,17-octaoxooctadecanoyl-[acp]. Malonamoyl-[acyl-carrier protein] + 8 Malonyl-CoA <=> 18-Carbamoyl-3,5,7,9,11,13,15,17-octaoxooctadecanoyl-[acp] + 8 CO2 + 8 CoA (R11516, EC 2.3.1.260). Catalysed by minimal PKS ketosynthase (KS/KS alpha): V2W30_03230.
* 18-Carbamoyl-3,5,7,9,11,13,15,17-octaoxooctadecanoyl-[acp] <=> C-9 Reduced nonaketamide. 18-Carbamoyl-3,5,7,9,11,13,15,17-octaoxooctadecanoyl-[acp] + NADPH + H+ <=> C-9 Reduced nonaketamide + NADP+ (R06642, EC 1.1.1.-). Catalysed by ketoreductase: V2W30_03210.
* Malonyl-CoA <=> 3,5,7,9,11,13,15,17,19-Nonaoxo-eicosanoyl-[acp]. 10 Malonyl-CoA + Acyl-carrier protein <=> 3,5,7,9,11,13,15,17,19-Nonaoxo-eicosanoyl-[acp] + 10 CO2 + 10 CoA (R06643, EC 2.3.1.235, 2.3.1.-). Catalysed by minimal PKS ketosynthase (KS/KS alpha): V2W30_03230.
* 7,9,12-Decaketide intermediate 1 <=> 7,9,12-Decaketide intermediate 2. 7,9,12-Decaketide intermediate 1 + NADPH + H+ <=> 7,9,12-Decaketide intermediate 2 + NADP+ (R09263, EC 1.1.1.-). Catalysed by ketoreductase: V2W30_03210.
* Long-chain trans-2-enoyl-[acyl-carrier protein] => Long-chain acyl-[acyl-carrier protein]. Long-chain acyl-[acyl-carrier protein] + NAD+ <=> Long-chain trans-2-enoyl-[acyl-carrier protein] + NADH + H+ (R13261, EC 1.3.1.118). Catalysed by meromycolic acid enoyl-[acyl-carrier protein] reductase: fabI (V2W30_08920).
* Very-long-chain trans-2-enoyl-[acyl-carrier protein] => Very-long-chain acyl-[acyl-carrier protein]. Very-long-chain acyl-[acyl-carrier protein] + NAD+ <=> Very-long-chain trans-2-enoyl-[acyl-carrier protein] + NADH + H+ (R13265, EC 1.3.1.118). Catalysed by meromycolic acid enoyl-[acyl-carrier protein] reductase: fabI.
* Ultra-long-chain mono-unsaturated trans-2-enoyl-[acyl-carrier protein] <=> Ultra-long-chain mono-unsaturated acyl-[acyl-carrier protein]. Ultra-long-chain mono-unsaturated acyl-[acyl-carrier protein] + NAD+ <=> Ultra-long-chain mono-unsaturated trans-2-enoyl-[acyl-carrier protein] + NADH + H+ (R13269, EC 1.3.1.118). Catalysed by meromycolic acid enoyl-[acyl-carrier protein] reductase: fabI.
* Ultra-long-chain di-unsaturated trans-2-enoyl-[acyl-carrier protein] <=> Ultra-long-chain di-unsaturated acyl-[acyl-carrier protein]. Ultra-long-chain di-unsaturated acyl-[acyl-carrier protein] + NAD+ <=> Ultra-long-chain di-unsaturated trans-2-enoyl-[acyl-carrier protein] + NADH + H+ (R13273, EC 1.3.1.118). Catalysed by meromycolic acid enoyl-[acyl-carrier protein] reductase: fabI.
* 4-Hydroxy-2-oxopentanoate <=> Pyruvate + Acetaldehyde. Acetaldehyde + Pyruvate <=> 4-Hydroxy-2-oxopentanoate (R00750, EC 4.1.3.39). Catalysed by 4-hydroxy 2-oxovalerate aldolase: dmpG (V2W30_00415).
* Acetaldehyde <=> Acetyl-CoA. Acetaldehyde + CoA + NAD+ <=> Acetyl-CoA + NADH + H+ (R00228, EC 1.2.1.10). Catalysed by acetaldehyde dehydrogenase / alcohol dehydrogenase: adhE (V2W30_08385).
* (2S)-Ethylmalonyl-CoA <=> (2R)-Ethylmalonyl-CoA (R09979, EC 5.1.99.1). Catalysed by methylmalonyl-CoA/ethylmalonyl-CoA epimerase: mce.
* 2-Oxoglutarate <=> L-Glutamate. L-Glutamate + NADP+ + H2O <=> 2-Oxoglutarate + Ammonia + NADPH + H+ (R00248, EC 1.4.1.13). Catalysed by glutamate synthase (NADPH) large chain: gltB (V2W30_10370).
* D-Fructose 1,6-bisphosphate <=> D-Fructose 6-phosphate. D-Fructose 1,6-bisphosphate + H2O <=> D-Fructose 6-phosphate + Orthophosphate (R00762, EC 3.1.3.11). Catalysed by fructose-1,6-bisphosphatase II: glpX (V2W30_25465).
* GTP <=> Formamidopyrimidine nucleoside triphosphate. GTP + H2O <=> Formamidopyrimidine nucleoside triphosphate (R00428, EC 3.5.4.16). Catalysed by GTP cyclohydrolase IA: folE (V2W30_21845).
* Formamidopyrimidine nucleoside triphosphate <=> 2,5-Diaminopyrimidine nucleoside triphosphate. Formamidopyrimidine nucleoside triphosphate + H2O <=> 2,5-Diaminopyrimidine nucleoside triphosphate + Formate (R05046, EC 3.5.4.16). Catalysed by GTP cyclohydrolase IA: folE.
* 2,5-Diaminopyrimidine nucleoside triphosphate <=> 2,5-Diamino-6-(5'-triphosphoryl-3',4'-trihydroxy-2'-oxopentyl)-amino-4-oxopyrimidine (R05048, EC 3.5.4.16). Catalysed by GTP cyclohydrolase IA: folE.
* 2,5-Diamino-6-(5'-triphosphoryl-3',4'-trihydroxy-2'-oxopentyl)-amino-4-oxopyrimidine <=> 7,8-Dihydroneopterin 3'-triphosphate. 7,8-Dihydroneopterin 3'-triphosphate + H2O <=> 2,5-Diamino-6-(5'-triphosphoryl-3',4'-trihydroxy-2'-oxopentyl)-amino-4-oxopyrimidine (R04639, EC 3.5.4.16). Catalysed by GTP cyclohydrolase IA: folE.
* 7,8-Dihydroneopterin <=> 6-(Hydroxymethyl)-7,8-dihydropterin. 7,8-Dihydroneopterin <=> Glycolaldehyde + 6-(Hydroxymethyl)-7,8-dihydropterin (R03504, EC 4.1.2.25). Catalysed by 7,8-dihydroneopterin aldolase/epimerase/oxygenase: folB (V2W30_21860).
* 6-(Hydroxymethyl)-7,8-dihydropterin <=> 6-Hydroxymethyl-7,8-dihydropterin diphosphate. ATP + 6-(Hydroxymethyl)-7,8-dihydropterin <=> AMP + 6-Hydroxymethyl-7,8-dihydropterin diphosphate (R03503, EC 2.7.6.3). Catalysed by 2-amino-4-hydroxy-6-hydroxymethyldihydropteridine diphosphokinase: folK (V2W30_21855).

The pathway described above: Metabolic pathways - Streptomyces citrinus
KEGG pathway scit01100
